Streptomycin biosynthesis in Ligilactobacillus agilis
Subsystem of Lactobacillus agilis strain UMNLA2 (Tjmoutinho/Lactobacillus), a genome-scale metabolic model of Ligilactobacillus agilis. It holds 7 reactions and 9 genes.
The model file names no subsystems; reactions are grouped by the subsystem or pathway that their identifiers have in BiGG, VMH, KEGG or MetaCyc, so a group may be only a fragment of its pathway.

1. dTTP:alpha-D-glucose-1-phosphate thymidylyltransferase, EC 2.7.7.24
   Glucose-1-phosphate + TTP ⇌ PPi + dTDPglucose  (cytosol)
   Genes: 1601_._11_._peg_._717

2. dTDPglucose 4,6-hydro-lyase, EC 4.2.1.46
   dTDPglucose → H2O + dTDP-4-oxo-6-deoxy-D-glucose  (cytosol)
   Genes: 1601_._11_._peg_._2229 or 1601_._11_._peg_._719

3. dTDP-4-dehydro-6-deoxy-D-glucose 3,5-epimerase, EC 5.1.3.13
   dTDP-4-oxo-6-deoxy-D-glucose ⇌ dTDP-4-oxo-L-rhamnose  (cytosol)
   Genes: 1601_._11_._peg_._718

4. dTDP-6-deoxy-L-mannose:NADP+ 4-oxidoreductase, EC 1.1.1.133
   NADP + dTDP-rhamnose ⇌ NADPH + H+ + dTDP-4-oxo-L-rhamnose  (cytosol)
   Genes: 1601_._11_._peg_._720 or 1601_._11_._peg_._720

5. 1D-myo-Inositol 3-phosphate phosphohydrolase, EC 3.1.3.25
   H2O + Inositol 3-phosphate → Phosphate + L-Inositol  (cytosol)
   Genes: 1601_._11_._peg_._83

6. ATP:streptomycin 6-phosphotransferase, EC 2.7.1.72
   ATP + Streptomycin ⇌ ADP + Streptomycin 6-phosphate  (cytosol)
   Genes: 1601_._11_._peg_._1766 or 1601_._11_._peg_._809

7. ATP:D-glucose 6-phosphotransferase, EC 2.7.1.1, 2.7.1.2
   ATP + D-Glucose ⇌ ADP + H+ + D-glucose-6-phosphate  (cytosol)
   Genes: 1601_._11_._peg_._1717

Genes: 1601_._11_._peg_._718, 1601_._11_._peg_._2229, 1601_._11_._peg_._719, 1601_._11_._peg_._717, 1601_._11_._peg_._83, 1601_._11_._peg_._1766, 1601_._11_._peg_._809, 1601_._11_._peg_._1717, 1601_._11_._peg_._720